output_orthofinder_from_ec042 (PaulineGHG/aucomana): 4-deoxy-L-threo-hex-4-enopyranuronate degradation
Organism: an organism or community that the file does not name
4 reactions and 4 genes.

reaction | equation | compartment | EC | gene rule | PMID
2-keto-3-deoxygluconate oxidoreductase | 2-dehydro-3-deoxy-D-gluconate + NAD+ <-> 3-deoxy-D-glycero-2,5-hexodiulosonate + NADH + H+ | cytosol | - | ECIAI1_2952 | -
5-keto-4-deoxyuronate isomerase | 5-dehydro-4-deoxy-D-glucuronate <-> 3-deoxy-D-glycero-2,5-hexodiulosonate | cytosol | - | ECIAI1_2953 | -
2-dehydro-3-deoxygluconokinase | 2-dehydro-3-deoxy-D-gluconate + ATP -> H+ + 2-dehydro-3-deoxy-D-gluconate 6-phosphate + ADP | cytosol | - | ECIAI1_3677 | -
KHG/KDPG aldolase [includes: 4-hydroxy-2-oxoglutarate aldolase; 2 dehydro-3-deoxy-phosphogluconate aldolase] | 2-dehydro-3-deoxy-D-gluconate 6-phosphate -> pyruvate + D-glyceraldehyde 3-phosphate | cytosol | - | ECIAI1_1923 | -